One subsystem of AGORA2 Streptococcus agalactiae MRI Z1 219, a genome-scale metabolic model of Streptococcus agalactiae MRI Z1 219, version 2.01: 10 reactions and 18 genes.

- 2-Hydroxybutyrate + NAD+ <=> 2-Oxobutanoate + H+ + NADH in the cytosol. 2-Hydroxybutyrate:NAD+ Oxidoreductase (EC 1.1.1.27), encoded by SAG0167_RS120100 or QOR44_RS04470 or WP_000197055.1 or SAG0167_RS113085.
- 2-Oxobutanoate + CoA => Formate + Propanoyl-CoA in the cytosol. 2-Oxobutanoate formate lyase (EC 2.3.1.54), encoded by SAG0167_RS113805 or SAG0167_RS116780.
- choloyl-CoA(4-) + Propanoyl-CoA <=> 3alpha,7alpha,12alpha-trihydroxy-24-oxo-5beta-cholestan-26-oyl-CoA(4-) + CoA in the cytosol. Propanoyl-CoA:acetyl-CoA C-acyltransferase, encoded by WP_000136503.1.
- phosphate + Propanoyl-CoA => CoA + Propanoyl phosphate in the cytosol. Phosphate acetyltransferase (EC 2.3.1.8), encoded by WP_032455489.1 or SAG0167_RS117240.
- ADP + Propanoyl phosphate <=> ATP + Propionate in the cytosol. Propionate kinase (EC 2.7.2.1), encoded by WP_000047534.1 or SAG0167_RS115350.
- (S)-methylmalonyl-CoA(5-) + Pyruvate <=> Oxaloacetate + Propanoyl-CoA in the cytosol. S 2 Methyl 3 oxopropanoyl CoA pyruvate carboxyltransferase, encoded by SAG0167_RS117455 or WP_001016473.1.
- Malonyl-CoA + Pyruvate <=> Acetyl-CoA + Oxaloacetate in the cytosol. Malonyl CoA pyruvate carboxytransferase, encoded by SAG0167_RS117455 or WP_001016473.1.
- Acetoacetate + ATP + CoA => Acetoacetyl-CoA + AMP + Diphosphate in the cytosol. Acetoacetyl Coenzyme A:Acetate Coa-Transferase (EC 6.2.1.16), encoded by unknown gene and (SAG0167_RS115945 or WP_000894037.1).
- ATP + H+ + Isobutyrate, 2-Methylpropanoate <=> 2-Methylpropanoyl phosphate + ADP in the cytosol. ATP:branched-chain-fatty-acid 1-phosphotransferase, encoded by QOR44_RS01920.
- CoA + 3-oxopropanoate + NADP+ <=> H+ + Malonyl-CoA + NADPH in the cytosol. 3-Oxopropanoate:NADP+ oxidoreductase (decarboxylating, CoA-acetylating), encoded by WP_000542450.1 or SAG0167_RS117420.

Genes: SAG0167_RS120100, QOR44_RS04470, WP_000197055.1, SAG0167_RS113085, SAG0167_RS115945, WP_000894037.1, QOR44_RS01920, SAG0167_RS117455, WP_001016473.1, WP_000542450.1, SAG0167_RS117420, SAG0167_RS113805, SAG0167_RS116780, WP_000047534.1, SAG0167_RS115350, WP_000136503.1, WP_032455489.1, SAG0167_RS117240

Subsystem: Propanoate metabolism